A KEGG organism pathway
Organism: Synechocystis sp. PCC 6714 (Prokaryotes > Bacteria > Cyanobacteriota > Synechocystis)
Genes are placed on KEGG's reference pathway by orthology. The organism may not use every step.

Genes:
htpG (D082_11480): Chaperone protein HtpG [K04079]
D082_t05: tRNA-Met [K14230]
D082_t33: tRNA-Met [K14230]
D082_t37: tRNA-OTHER [K14230]
D082_06850: Chaperone protein DnaK [K04043]
D082_06880: Chaperone protein DnaK [K04043]
dnaK1 (D082_12580): Chaperone protein DnaK [K04043]
dnaK2 (D082_24720): Chaperone protein DnaK [K04043]
dnaK (D082_34310): Chaperone protein DnaK [K04043]
groEL-2 (D082_11040): Heat shock protein 60 family chaperone GroEL [K04077; EC 5.6.1.7]
groEL1 (D082_14030): Heat shock protein 60 family chaperone GroEL [K04077; EC 5.6.1.7]

The pathway described above: Integrated stress response (ISR) signaling pathway - Synechocystis sp. PCC 6714
KEGG pathway syj04156
Class: Cellular Processes > Cell growth and death
